Pathway: Ribosome - Idiomarina sp. PL1-037
KEGG pathway idp03010
Organism: Idiomarina sp. PL1-037 (Prokaryotes > Bacteria > other Gammaproteobacteria > Idiomarina)
Derived from the reference map by orthology, which does not show that the pathway is active here.
Class: Genetic Information Processing > Translation

Genes
  U0358_00010: 23S ribosomal RNA [K01980]
  U0358_03960: 23S ribosomal RNA [K01980]
  U0358_09675: 23S ribosomal RNA [K01980]
  U0358_11680: 23S ribosomal RNA [K01980]
  rrf (U0358_00005): (GenBank) 5S ribosomal RNA [K01985]
  rrf (U0358_03965): (GenBank) 5S ribosomal RNA [K01985]
  rrf (U0358_09670): (GenBank) 5S ribosomal RNA [K01985]
  rrf (U0358_11675): (GenBank) 5S ribosomal RNA [K01985]
  rpsA (U0358_07245): (GenBank) 30S ribosomal protein S1 [K02945]
  rpsB (U0358_05700): (GenBank) 30S ribosomal protein S2 [K02967]
  rpsC (U0358_09835): (GenBank) 30S ribosomal protein S3 [K02982]
  rpsD (U0358_09710): (GenBank) 30S ribosomal protein S4 [K02986]
  rpsE (U0358_09745): (GenBank) 30S ribosomal protein S5 [K02988]
  rpsF (U0358_09940): (GenBank) 30S ribosomal protein S6 [K02990]
  rpsG (U0358_01865): (GenBank) 30S ribosomal protein S7 [K02992]
  rpsH (U0358_09760): (GenBank) 30S ribosomal protein S8 [K02994]
  rpsI (U0358_02185): (GenBank) 30S ribosomal protein S9 [K02996]
  rpsJ (U0358_09870): (GenBank) 30S ribosomal protein S10 [K02946]
  rpsK (U0358_09715): (GenBank) 30S ribosomal protein S11 [K02948]
  rpsL (U0358_01860): (GenBank) 30S ribosomal protein S12 [K02950]
  rpsM (U0358_09720): (GenBank) 30S ribosomal protein S13 [K02952]
  rpsN (U0358_09765): (GenBank) 30S ribosomal protein S14 [K02954]
  rpsO (U0358_05080): (GenBank) 30S ribosomal protein S15 [K02956]
  rpsP (U0358_08830): (GenBank) 30S ribosomal protein S16 [K02959]
  rpsQ (U0358_09820): (GenBank) 30S ribosomal protein S17 [K02961]
  rpsR (U0358_09930): (GenBank) 30S ribosomal protein S18 [K02963]
  rpsS (U0358_09845): (GenBank) 30S ribosomal protein S19 [K02965]
  rpsT (U0358_04215): (GenBank) 30S ribosomal protein S20 [K02968]
  rpsU (U0358_11325): (GenBank) 30S ribosomal protein S21 [K02970]
  rplA (U0358_01835): (GenBank) 50S ribosomal protein L1 [K02863]
  rplB (U0358_09850): (GenBank) 50S ribosomal protein L2 [K02886]
  rplC (U0358_09865): (GenBank) 50S ribosomal protein L3 [K02906]
  rplD (U0358_09860): (GenBank) 50S ribosomal protein L4 [K02926]
  rplE (U0358_09770): (GenBank) 50S ribosomal protein L5 [K02931]
  rplF (U0358_09755): (GenBank) 50S ribosomal protein L6 [K02933]
  rplI (U0358_09925): (GenBank) 50S ribosomal protein L9 [K02939]
  rplJ (U0358_01840): (GenBank) 50S ribosomal protein L10 [K02864]
  rplK (U0358_01830): (GenBank) 50S ribosomal protein L11 [K02867]
  rplL (U0358_01845): (GenBank) 50S ribosomal protein L7/L12 [K02935]
  rplM (U0358_02180): (GenBank) 50S ribosomal protein L13 [K02871]
  rplN (U0358_09780): (GenBank) 50S ribosomal protein L14 [K02874]
  rplO (U0358_09735): (GenBank) 50S ribosomal protein L15 [K02876]
  rplP (U0358_09830): (GenBank) 50S ribosomal protein L16 [K02878]
  rplQ (U0358_09700): (GenBank) 50S ribosomal protein L17 [K02879]
  rplR (U0358_09750): (GenBank) 50S ribosomal protein L18 [K02881]
  rplS (U0358_08815): (GenBank) 50S ribosomal protein L19 [K02884]
  rplT (U0358_07450): (GenBank) 50S ribosomal protein L20 [K02887]
  rplU (U0358_02490): (GenBank) 50S ribosomal protein L21 [K02888]
  rplV (U0358_09840): (GenBank) 50S ribosomal protein L22 [K02890]
  rplW (U0358_09855): (GenBank) 50S ribosomal protein L23 [K02892]
  rplX (U0358_09775): (GenBank) 50S ribosomal protein L24 [K02895]
  U0358_05280: 50S ribosomal protein L25/general stress protein Ctc [K02897]
  rpmA (U0358_02495): (GenBank) 50S ribosomal protein L27 [K02899]
  rpmB (U0358_01355): (GenBank) 50S ribosomal protein L28 [K02902]
  rpmC (U0358_09825): (GenBank) 50S ribosomal protein L29 [K02904]
  rpmD (U0358_09740): (GenBank) 50S ribosomal protein L30 [K02907]
  rpmE (U0358_12705): (GenBank) 50S ribosomal protein L31 [K02909]
  rpmF (U0358_07190): (GenBank) 50S ribosomal protein L32 [K02911]
  rpmG (U0358_01360): (GenBank) 50S ribosomal protein L33 [K02913]
  rpmH (U0358_00315): (GenBank) 50S ribosomal protein L34 [K02914]
  rpmI (U0358_07455): (GenBank) 50S ribosomal protein L35 [K02916]
  rpmJ (U0358_09725): (GenBank) 50S ribosomal protein L36 [K02919]
